AGORA 1.03 Serratia liquefaciens ATCC 27592: Propanoate metabolism
Organism: Serratia liquefaciens ATCC 27592
13 reactions and 17 genes.

1. 2-Hydroxybutyrate:NAD+ Oxidoreductase, EC 1.1.1.27
   2-Hydroxybutyrate + NAD+ ⇌ 2-Oxobutanoate + H+ + NADH  (cytosol)
   Genes: g.210587.CDS.4111

2. 2-Oxobutanoate formate lyase, EC 2.3.1, 2.3.1.54
   2-Oxobutanoate + CoA → Formate + Propanoyl-CoA  (cytosol)
   Genes: g.210587.CDS.2374 or g.210587.CDS.1304 or g.210587.CDS.2973

3. 2-Methylcitrate Synthase, EC 2.3.3.5
   H2O + Oxaloacetate + Propanoyl-CoA → 2-methylcitrate(3-) + CoA + H+  (cytosol)
   Genes: g.210587.CDS.4832

4. Phosphate acetyltransferase, EC 2.3.1.222, 2.3.1.8
   phosphate + Propanoyl-CoA → CoA + Propanoyl phosphate  (cytosol)
   Genes: g.210587.CDS.3454

5. Propionate kinase, EC 2.7.2.15
   ADP + Propanoyl phosphate ⇌ ATP + propionate  (cytosol)
   Genes: g.210587.CDS.3878

6. Acetate Coenzyme A Ligase (ADP-Forming), EC 6.2.1.13
   ATP + CoA + propionate → ADP + phosphate + Propanoyl-CoA  (cytosol)
   Genes: unknown gene and g.210587.CDS.401

7. S 2 Methyl 3 oxopropanoyl CoA pyruvate carboxyltransferase
   (S)-methylmalonyl-CoA(5-) + pyruvate ⇌ Oxaloacetate + Propanoyl-CoA  (cytosol)
   Genes: g.210587.CDS.883

8. Malonyl CoA pyruvate carboxytransferase
   Malonyl-CoA + pyruvate ⇌ Acetyl-CoA + Oxaloacetate  (cytosol)
   Genes: g.210587.CDS.883

9. 3-Hydroxypropionate Dehydrogenase, EC 1.1.1.59
   3-hydroxypropionate + NAD+ ⇌ H+ + 3-oxopropanoate + NADH  (cytosol)
   Genes: g.210587.CDS.2862

10. 3-Oxopropanoate:NADP+ oxidoreductase (decarboxylating, CoA-acetylating) irreversible
   CoA + 3-oxopropanoate + NADP+ → Acetyl-CoA + CO2 + NADPH  (cytosol)
   Genes: g.210587.CDS.3643

11. 3-Oxopropanoate:NADP+ oxidoreductase (decarboxylating, CoA-acetylating)
   CoA + 3-oxopropanoate + NADP+ ⇌ H+ + Malonyl-CoA + NADPH  (cytosol)
   Genes: (g.210587.CDS.3152 or g.210587.CDS.4827) or g.210587.CDS.3643

12. Acetoacetyl Coenzyme A:Acetate Coa-Transferase, EC 6.2.1.16
   acetoacetate + ATP + CoA → Acetoacetyl-CoA + AMP + Diphosphate  (cytosol)
   Genes: unknown gene and (g.210587.CDS.48 or g.210587.CDS.2443 or g.210587.CDS.3177 or g.210587.CDS.2105)

13. malonate-semialdehyde dehydrogenase (acetylating)
   2-methyl-3-oxopropanoate + CoA + NAD+ → H+ + (R)-methylmalonyl-CoA(5-) + NADH  (cytosol)
   Genes: g.210587.CDS.3643

Genes: g.210587.CDS.4111, g.210587.CDS.2862, g.210587.CDS.48, g.210587.CDS.2443, g.210587.CDS.3177, g.210587.CDS.2105, g.210587.CDS.401, g.210587.CDS.883, g.210587.CDS.4832, g.210587.CDS.3643, g.210587.CDS.3152, g.210587.CDS.4827, g.210587.CDS.2374, g.210587.CDS.1304, g.210587.CDS.2973, g.210587.CDS.3878, g.210587.CDS.3454